Pathway: Metabolic pathways - Mytilus californianus (California mussel) (part 1 of 10)
KEGG pathway mcaf01100
Organism: Mytilus californianus (California mussel) (Eukaryotes > Animals > other Protostomes > Mollusks)
Projected from a reference pathway through KEGG orthologs, so not all of it need apply to this organism.
Class: Pathway map

Fatty acid biosynthesis, elongation (module M00083, complete in this genome)
Step 1: Acetyl-[acyl-carrier protein] + Malonyl-[acyl-carrier protein] <=> Acetoacetyl-[acp]. Acetyl-[acyl-carrier protein] + Malonyl-[acyl-carrier protein] <=> Acetoacetyl-[acp] + CO2 + Acyl-carrier protein (R04355, EC 2.3.1.179, 2.3.1.85). Catalysed by fatty acid synthase, animal type: 127709394; 3-oxoacyl-[acyl-carrier-protein] synthase II: 127705870.
Step 2: Acetoacetyl-[acp] <=> (3R)-3-Hydroxybutanoyl-[acyl-carrier protein]. (3R)-3-Hydroxybutanoyl-[acyl-carrier protein] + NADP+ <=> Acetoacetyl-[acp] + NADPH + H+ (R04533, EC 2.3.1.85). Catalysed by fatty acid synthase, animal type: 127709394.
Step 3: (3R)-3-Hydroxybutanoyl-[acyl-carrier protein] <=> But-2-enoyl-[acyl-carrier protein]. (3R)-3-Hydroxybutanoyl-[acyl-carrier protein] <=> But-2-enoyl-[acyl-carrier protein] + H2O (R04428, EC 2.3.1.85). Catalysed by fatty acid synthase, animal type: 127709394.
Step 4: But-2-enoyl-[acyl-carrier protein] <=> Butyryl-[acp]. Butyryl-[acp] + NADP+ <=> But-2-enoyl-[acyl-carrier protein] + NADPH + H+ (R04430, EC 2.3.1.85, 1.3.1.-). Catalysed by fatty acid synthase, animal type: 127709394; mitochondrial enoyl-[acyl-carrier protein] reductase / trans-2-enoyl-CoA reductase: 127725760.
Step 5: Butyryl-[acp] + Malonyl-[acyl-carrier protein] <=> 3-Oxohexanoyl-[acp]. Butyryl-[acp] + Malonyl-[acyl-carrier protein] <=> 3-Oxohexanoyl-[acp] + CO2 + Acyl-carrier protein (R04952, EC 2.3.1.179, 2.3.1.85). Catalysed by fatty acid synthase, animal type: 127709394; 3-oxoacyl-[acyl-carrier-protein] synthase II: 127705870.
Step 6: 3-Oxohexanoyl-[acp] <=> (3R)-3-Hydroxyhexanoyl-[acyl-carrier protein]. (3R)-3-Hydroxyhexanoyl-[acyl-carrier protein] + NADP+ <=> 3-Oxohexanoyl-[acp] + NADPH + H+ (R04953, EC 2.3.1.85). Catalysed by fatty acid synthase, animal type: 127709394.
Step 7: (3R)-3-Hydroxyhexanoyl-[acyl-carrier protein] <=> trans-Hex-2-enoyl-[acp]. (3R)-3-Hydroxyhexanoyl-[acyl-carrier protein] <=> trans-Hex-2-enoyl-[acp] + H2O (R04954, EC 2.3.1.85). Catalysed by fatty acid synthase, animal type: 127709394.
Step 8: trans-Hex-2-enoyl-[acp] <=> Hexanoyl-[acp]. Hexanoyl-[acp] + NADP+ <=> trans-Hex-2-enoyl-[acp] + NADPH + H+ (R04956, EC 2.3.1.85, 1.3.1.-). Catalysed by fatty acid synthase, animal type: 127709394; mitochondrial enoyl-[acyl-carrier protein] reductase / trans-2-enoyl-CoA reductase: 127725760.
Step 9: Hexanoyl-[acp] + Malonyl-[acyl-carrier protein] <=> 3-Oxooctanoyl-[acp]. Hexanoyl-[acp] + Malonyl-[acyl-carrier protein] <=> 3-Oxooctanoyl-[acp] + CO2 + Acyl-carrier protein (R04957, EC 2.3.1.179, 2.3.1.85). Catalysed by fatty acid synthase, animal type: 127709394; 3-oxoacyl-[acyl-carrier-protein] synthase II: 127705870.
Step 10: 3-Oxooctanoyl-[acp] <=> (3R)-3-Hydroxyoctanoyl-[acyl-carrier protein]. (3R)-3-Hydroxyoctanoyl-[acyl-carrier protein] + NADP+ <=> 3-Oxooctanoyl-[acp] + NADPH + H+ (R04536, EC 2.3.1.85). Catalysed by fatty acid synthase, animal type: 127709394.
Step 11: (3R)-3-Hydroxyoctanoyl-[acyl-carrier protein] <=> trans-Oct-2-enoyl-[acp]. (3R)-3-Hydroxyoctanoyl-[acyl-carrier protein] <=> trans-Oct-2-enoyl-[acp] + H2O (R04537, EC 2.3.1.85). Catalysed by fatty acid synthase, animal type: 127709394.
Step 12: trans-Oct-2-enoyl-[acp] <=> Octanoyl-[acp]. Octanoyl-[acp] + NADP+ <=> trans-Oct-2-enoyl-[acp] + NADPH + H+ (R04959, EC 2.3.1.85, 1.3.1.-). Catalysed by fatty acid synthase, animal type: 127709394; mitochondrial enoyl-[acyl-carrier protein] reductase / trans-2-enoyl-CoA reductase: 127725760.
Step 13: Octanoyl-[acp] + Malonyl-[acyl-carrier protein] <=> 3-Oxodecanoyl-[acp]. Octanoyl-[acp] + Malonyl-[acyl-carrier protein] <=> 3-Oxodecanoyl-[acp] + CO2 + Acyl-carrier protein (R04960, EC 2.3.1.179, 2.3.1.85). Catalysed by fatty acid synthase, animal type: 127709394; 3-oxoacyl-[acyl-carrier-protein] synthase II: 127705870.
Step 14: 3-Oxodecanoyl-[acp] <=> (3R)-3-Hydroxydecanoyl-[acyl-carrier protein]. (3R)-3-Hydroxydecanoyl-[acyl-carrier protein] + NADP+ <=> 3-Oxodecanoyl-[acp] + NADPH (R04534, EC 2.3.1.85). Catalysed by fatty acid synthase, animal type: 127709394.
Step 15: (3R)-3-Hydroxydecanoyl-[acyl-carrier protein] <=> trans-Dec-2-enoyl-[acp]. (3R)-3-Hydroxydecanoyl-[acyl-carrier protein] <=> trans-Dec-2-enoyl-[acp] + H2O (R04535, EC 2.3.1.85). Catalysed by fatty acid synthase, animal type: 127709394.
Step 16: trans-Dec-2-enoyl-[acp] <=> Decanoyl-[acp]. Decanoyl-[acp] + NADP+ <=> trans-Dec-2-enoyl-[acp] + NADPH + H+ (R04962, EC 2.3.1.85, 1.3.1.-). Catalysed by fatty acid synthase, animal type: 127709394; mitochondrial enoyl-[acyl-carrier protein] reductase / trans-2-enoyl-CoA reductase: 127725760.
Step 17: Decanoyl-[acp] + Malonyl-[acyl-carrier protein] <=> 3-Oxododecanoyl-[acp]. Decanoyl-[acp] + Malonyl-[acyl-carrier protein] <=> 3-Oxododecanoyl-[acp] + CO2 + Acyl-carrier protein (R04963, EC 2.3.1.179, 2.3.1.85). Catalysed by fatty acid synthase, animal type: 127709394; 3-oxoacyl-[acyl-carrier-protein] synthase II: 127705870.
Step 18: 3-Oxododecanoyl-[acp] <=> (3R)-3-Hydroxydodecanoyl-[acyl-carrier protein]. (3R)-3-Hydroxydodecanoyl-[acyl-carrier protein] + NADP+ <=> 3-Oxododecanoyl-[acp] + NADPH + H+ (R04964, EC 2.3.1.85). Catalysed by fatty acid synthase, animal type: 127709394.
Step 19: (3R)-3-Hydroxydodecanoyl-[acyl-carrier protein] <=> trans-Dodec-2-enoyl-[acp]. (3R)-3-Hydroxydodecanoyl-[acyl-carrier protein] <=> trans-Dodec-2-enoyl-[acp] + H2O (R04965, EC 2.3.1.85). Catalysed by fatty acid synthase, animal type: 127709394.
Step 20: trans-Dodec-2-enoyl-[acp] <=> Dodecanoyl-[acyl-carrier protein]. Dodecanoyl-[acyl-carrier protein] + NADP+ <=> trans-Dodec-2-enoyl-[acp] + NADPH + H+ (R04725, EC 2.3.1.85, 1.3.1.-). Catalysed by fatty acid synthase, animal type: 127709394; mitochondrial enoyl-[acyl-carrier protein] reductase / trans-2-enoyl-CoA reductase: 127725760.
Step 21: Dodecanoyl-[acyl-carrier protein] + Malonyl-[acyl-carrier protein] <=> 3-Oxotetradecanoyl-[acp]. Dodecanoyl-[acyl-carrier protein] + Malonyl-[acyl-carrier protein] <=> 3-Oxotetradecanoyl-[acp] + CO2 + Acyl-carrier protein (R04726, EC 2.3.1.179, 2.3.1.85). Catalysed by fatty acid synthase, animal type: 127709394; 3-oxoacyl-[acyl-carrier-protein] synthase II: 127705870.
Step 22: 3-Oxotetradecanoyl-[acp] <=> (3R)-3-Hydroxytetradecanoyl-[acyl-carrier protein]. (3R)-3-Hydroxytetradecanoyl-[acyl-carrier protein] + NADP+ <=> 3-Oxotetradecanoyl-[acp] + NADPH + H+ (R04566, EC 2.3.1.85). Catalysed by fatty acid synthase, animal type: 127709394.
Step 23: (3R)-3-Hydroxytetradecanoyl-[acyl-carrier protein] <=> trans-Tetradec-2-enoyl-[acp]. (3R)-3-Hydroxytetradecanoyl-[acyl-carrier protein] <=> trans-Tetradec-2-enoyl-[acp] + H2O (R04568, EC 2.3.1.85). Catalysed by fatty acid synthase, animal type: 127709394.
Step 24: trans-Tetradec-2-enoyl-[acp] <=> Tetradecanoyl-[acp]. Tetradecanoyl-[acp] + NADP+ <=> trans-Tetradec-2-enoyl-[acp] + NADPH + H+ (R04967, EC 2.3.1.85, 1.3.1.-). Catalysed by fatty acid synthase, animal type: 127709394; mitochondrial enoyl-[acyl-carrier protein] reductase / trans-2-enoyl-CoA reductase: 127725760.
Step 25: Tetradecanoyl-[acp] + Malonyl-[acyl-carrier protein] <=> 3-Oxohexadecanoyl-[acp]. Tetradecanoyl-[acp] + Malonyl-[acyl-carrier protein] <=> 3-Oxohexadecanoyl-[acp] + CO2 + Acyl-carrier protein (R04968, EC 2.3.1.179, 2.3.1.85). Catalysed by fatty acid synthase, animal type: 127709394; 3-oxoacyl-[acyl-carrier-protein] synthase II: 127705870.
Step 26: 3-Oxohexadecanoyl-[acp] <=> (3R)-3-Hydroxypalmitoyl-[acyl-carrier protein]. (3R)-3-Hydroxypalmitoyl-[acyl-carrier protein] + NADP+ <=> 3-Oxohexadecanoyl-[acp] + NADPH + H+ (R04543, EC 2.3.1.85). Catalysed by fatty acid synthase, animal type: 127709394.
Step 27: (3R)-3-Hydroxypalmitoyl-[acyl-carrier protein] <=> trans-Hexadec-2-enoyl-[acp]. (3R)-3-Hydroxypalmitoyl-[acyl-carrier protein] <=> trans-Hexadec-2-enoyl-[acp] + H2O (R04544, EC 2.3.1.85). Catalysed by fatty acid synthase, animal type: 127709394.
Step 28: trans-Hexadec-2-enoyl-[acp] <=> Hexadecanoyl-[acp]. Hexadecanoyl-[acp] + NADP+ <=> trans-Hexadec-2-enoyl-[acp] + NADPH + H+ (R04970, EC 2.3.1.85, 1.3.1.-). Catalysed by fatty acid synthase, animal type: 127709394; mitochondrial enoyl-[acyl-carrier protein] reductase / trans-2-enoyl-CoA reductase: 127725760.

beta-Oxidation (module M00087, complete in this genome)
Step 1: Palmitoyl-CoA <=> trans-Hexadec-2-enoyl-CoA. Palmitoyl-CoA + FAD <=> trans-Hexadec-2-enoyl-CoA + FADH2 (R01279, EC 1.3.3.6, 1.3.8.7, 1.3.8.8, 1.3.8.9). Catalysed by acyl-CoA oxidase: 127717906, 127719760, 127723126, 127725159, 127725595, 127726048, 127736747; acyl-CoA dehydrogenase: 127727866; long-chain-acyl-CoA dehydrogenase: 127729286; very long chain acyl-CoA dehydrogenase: 127737844.
Step 2: trans-Hexadec-2-enoyl-CoA <=> (S)-3-Hydroxyhexadecanoyl-CoA. (S)-3-Hydroxyhexadecanoyl-CoA <=> trans-Hexadec-2-enoyl-CoA + H2O (R04738, EC 4.2.1.17). Catalysed by enoyl-CoA hydratase: 127708716; enoyl-CoA hydratase / 3-hydroxyacyl-CoA dehydrogenase / 3,2-trans-enoyl-CoA isomerase: 127730470; enoyl-CoA hydratase / long-chain 3-hydroxyacyl-CoA dehydrogenase: 127698759.
Step 3: (S)-3-Hydroxyhexadecanoyl-CoA <=> 3-Oxopalmitoyl-CoA. (S)-3-Hydroxyhexadecanoyl-CoA + NAD+ <=> 3-Oxopalmitoyl-CoA + NADH + H+ (R04737, EC 1.1.1.211, 1.1.1.35). Catalysed by 3-hydroxyacyl-CoA dehydrogenase: 127708881; enoyl-CoA hydratase / 3-hydroxyacyl-CoA dehydrogenase / 3,2-trans-enoyl-CoA isomerase: 127730470; enoyl-CoA hydratase / long-chain 3-hydroxyacyl-CoA dehydrogenase: 127698759.
Step 4: 3-Oxopalmitoyl-CoA <=> Tetradecanoyl-CoA + Acetyl-CoA. Tetradecanoyl-CoA + Acetyl-CoA <=> CoA + 3-Oxopalmitoyl-CoA (R03991, EC 2.3.1.16). Catalysed by acetyl-CoA acyltransferase 2: 127704410; acetyl-CoA acyltransferase: 127698845; acetyl-CoA acyltransferase 1: 127730481.
Step 5: Tetradecanoyl-CoA <=> trans-Tetradec-2-enoyl-CoA. Tetradecanoyl-CoA + FAD <=> trans-Tetradec-2-enoyl-CoA + FADH2 (R03990, EC 1.3.3.6, 1.3.8.7, 1.3.8.8, 1.3.8.9). Catalysed by acyl-CoA oxidase: 127717906, 127719760, 127723126, 127725159, 127725595, 127726048, 127736747; acyl-CoA dehydrogenase: 127727866; long-chain-acyl-CoA dehydrogenase: 127729286; very long chain acyl-CoA dehydrogenase: 127737844.
Step 6: trans-Tetradec-2-enoyl-CoA <=> (S)-3-Hydroxytetradecanoyl-CoA. (S)-3-Hydroxytetradecanoyl-CoA <=> trans-Tetradec-2-enoyl-CoA + H2O (R04740, EC 4.2.1.17). Catalysed by enoyl-CoA hydratase: 127708716; enoyl-CoA hydratase / 3-hydroxyacyl-CoA dehydrogenase / 3,2-trans-enoyl-CoA isomerase: 127730470; enoyl-CoA hydratase / long-chain 3-hydroxyacyl-CoA dehydrogenase: 127698759.
Step 7: (S)-3-Hydroxytetradecanoyl-CoA <=> 3-Oxotetradecanoyl-CoA. (S)-3-Hydroxytetradecanoyl-CoA + NAD+ <=> 3-Oxotetradecanoyl-CoA + NADH (R04739, EC 1.1.1.211, 1.1.1.35). Catalysed by 3-hydroxyacyl-CoA dehydrogenase: 127708881; enoyl-CoA hydratase / 3-hydroxyacyl-CoA dehydrogenase / 3,2-trans-enoyl-CoA isomerase: 127730470; enoyl-CoA hydratase / long-chain 3-hydroxyacyl-CoA dehydrogenase: 127698759.
Step 8: 3-Oxotetradecanoyl-CoA <=> Lauroyl-CoA + Acetyl-CoA. Lauroyl-CoA + Acetyl-CoA <=> CoA + 3-Oxotetradecanoyl-CoA (R03858, EC 2.3.1.16). Catalysed by acetyl-CoA acyltransferase 2: 127704410; acetyl-CoA acyltransferase: 127698845; acetyl-CoA acyltransferase 1: 127730481.
Step 9: Lauroyl-CoA <=> 2-trans-Dodecenoyl-CoA. Lauroyl-CoA + FAD <=> 2-trans-Dodecenoyl-CoA + FADH2 (R03857, EC 1.3.3.6, 1.3.8.7, 1.3.8.8). Catalysed by acyl-CoA oxidase: 127717906, 127719760, 127723126, 127725159, 127725595, 127726048, 127736747; acyl-CoA dehydrogenase: 127727866; long-chain-acyl-CoA dehydrogenase: 127729286.
Step 10: 2-trans-Dodecenoyl-CoA <=> (S)-3-Hydroxydodecanoyl-CoA. (S)-3-Hydroxydodecanoyl-CoA <=> 2-trans-Dodecenoyl-CoA + H2O (R04170, EC 4.2.1.17). Catalysed by enoyl-CoA hydratase: 127708716; enoyl-CoA hydratase / 3-hydroxyacyl-CoA dehydrogenase / 3,2-trans-enoyl-CoA isomerase: 127730470; enoyl-CoA hydratase / long-chain 3-hydroxyacyl-CoA dehydrogenase: 127698759.
Step 11: (S)-3-Hydroxydodecanoyl-CoA <=> 3-Oxododecanoyl-CoA. (S)-3-Hydroxydodecanoyl-CoA + NAD+ <=> 3-Oxododecanoyl-CoA + NADH + H+ (R04741, EC 1.1.1.211, 1.1.1.35). Catalysed by 3-hydroxyacyl-CoA dehydrogenase: 127708881; enoyl-CoA hydratase / 3-hydroxyacyl-CoA dehydrogenase / 3,2-trans-enoyl-CoA isomerase: 127730470; enoyl-CoA hydratase / long-chain 3-hydroxyacyl-CoA dehydrogenase: 127698759.
Step 12: 3-Oxododecanoyl-CoA <=> Decanoyl-CoA + Acetyl-CoA. Decanoyl-CoA + Acetyl-CoA <=> CoA + 3-Oxododecanoyl-CoA (R04742, EC 2.3.1.16). Catalysed by acetyl-CoA acyltransferase 2: 127704410; acetyl-CoA acyltransferase: 127698845; acetyl-CoA acyltransferase 1: 127730481.
Step 13: Decanoyl-CoA <=> trans-Dec-2-enoyl-CoA. Decanoyl-CoA + FAD <=> trans-Dec-2-enoyl-CoA + FADH2 (R04754, EC 1.3.3.6, 1.3.8.7, 1.3.8.8). Catalysed by acyl-CoA oxidase: 127717906, 127719760, 127723126, 127725159, 127725595, 127726048, 127736747; acyl-CoA dehydrogenase: 127727866; long-chain-acyl-CoA dehydrogenase: 127729286.
Step 14: trans-Dec-2-enoyl-CoA <=> (S)-Hydroxydecanoyl-CoA. (S)-Hydroxydecanoyl-CoA <=> trans-Dec-2-enoyl-CoA + H2O (R04744, EC 4.2.1.17). Catalysed by enoyl-CoA hydratase: 127708716; enoyl-CoA hydratase / 3-hydroxyacyl-CoA dehydrogenase / 3,2-trans-enoyl-CoA isomerase: 127730470; enoyl-CoA hydratase / long-chain 3-hydroxyacyl-CoA dehydrogenase: 127698759.
Step 15: (S)-Hydroxydecanoyl-CoA <=> 3-Oxodecanoyl-CoA. (S)-Hydroxydecanoyl-CoA + NAD+ <=> 3-Oxodecanoyl-CoA + NADH + H+ (R04743, EC 1.1.1.211, 1.1.1.35). Catalysed by 3-hydroxyacyl-CoA dehydrogenase: 127708881; enoyl-CoA hydratase / 3-hydroxyacyl-CoA dehydrogenase / 3,2-trans-enoyl-CoA isomerase: 127730470; enoyl-CoA hydratase / long-chain 3-hydroxyacyl-CoA dehydrogenase: 127698759.
Step 16: 3-Oxodecanoyl-CoA <=> Octanoyl-CoA + Acetyl-CoA. Octanoyl-CoA + Acetyl-CoA <=> CoA + 3-Oxodecanoyl-CoA (R03778, EC 2.3.1.16). Catalysed by acetyl-CoA acyltransferase 2: 127704410; acetyl-CoA acyltransferase: 127698845; acetyl-CoA acyltransferase 1: 127730481.
Step 17: Octanoyl-CoA <=> trans-Oct-2-enoyl-CoA. Octanoyl-CoA + FAD <=> trans-Oct-2-enoyl-CoA + FADH2 (R03777, EC 1.3.3.6, 1.3.8.7, 1.3.8.8). Catalysed by acyl-CoA oxidase: 127717906, 127719760, 127723126, 127725159, 127725595, 127726048, 127736747; acyl-CoA dehydrogenase: 127727866; long-chain-acyl-CoA dehydrogenase: 127729286.
Step 18: trans-Oct-2-enoyl-CoA <=> (S)-3-Hydroxyoctanoyl-CoA. (S)-3-Hydroxyoctanoyl-CoA <=> trans-Oct-2-enoyl-CoA + H2O (R04746, EC 4.2.1.17). Catalysed by enoyl-CoA hydratase: 127708716; enoyl-CoA hydratase / 3-hydroxyacyl-CoA dehydrogenase / 3,2-trans-enoyl-CoA isomerase: 127730470; enoyl-CoA hydratase / long-chain 3-hydroxyacyl-CoA dehydrogenase: 127698759.
Step 19: (S)-3-Hydroxyoctanoyl-CoA <=> 3-Oxooctanoyl-CoA. (S)-3-Hydroxyoctanoyl-CoA + NAD+ <=> 3-Oxooctanoyl-CoA + NADH + H+ (R04745, EC 1.1.1.211, 1.1.1.35). Catalysed by 3-hydroxyacyl-CoA dehydrogenase: 127708881; enoyl-CoA hydratase / 3-hydroxyacyl-CoA dehydrogenase / 3,2-trans-enoyl-CoA isomerase: 127730470; enoyl-CoA hydratase / long-chain 3-hydroxyacyl-CoA dehydrogenase: 127698759.
Step 20: 3-Oxooctanoyl-CoA <=> Hexanoyl-CoA + Acetyl-CoA. Hexanoyl-CoA + Acetyl-CoA <=> CoA + 3-Oxooctanoyl-CoA (R04747, EC 2.3.1.16). Catalysed by acetyl-CoA acyltransferase 2: 127704410; acetyl-CoA acyltransferase: 127698845; acetyl-CoA acyltransferase 1: 127730481.
Step 21: Hexanoyl-CoA <=> trans-Hex-2-enoyl-CoA. Hexanoyl-CoA + FAD <=> trans-Hex-2-enoyl-CoA + FADH2 (R04751, EC 1.3.3.6, 1.3.8.1, 1.3.8.5, 1.3.8.7, 1.3.8.8). Catalysed by acyl-CoA oxidase: 127717906, 127719760, 127723126, 127725159, 127725595, 127726048, 127736747; butyryl-CoA dehydrogenase: 127712597; acyl-CoA dehydrogenase: 127727866; long-chain-acyl-CoA dehydrogenase: 127729286; short-chain 2-methylacyl-CoA dehydrogenase: 127736153.
Step 22: trans-Hex-2-enoyl-CoA <=> (S)-Hydroxyhexanoyl-CoA. (S)-Hydroxyhexanoyl-CoA <=> trans-Hex-2-enoyl-CoA + H2O (R04749, EC 4.2.1.17). Catalysed by enoyl-CoA hydratase: 127708716; enoyl-CoA hydratase / 3-hydroxyacyl-CoA dehydrogenase / 3,2-trans-enoyl-CoA isomerase: 127730470; enoyl-CoA hydratase / long-chain 3-hydroxyacyl-CoA dehydrogenase: 127698759.
Step 23: (S)-Hydroxyhexanoyl-CoA <=> 3-Oxohexanoyl-CoA. (S)-Hydroxyhexanoyl-CoA + NAD+ <=> 3-Oxohexanoyl-CoA + NADH + H+ (R04748, EC 1.1.1.211, 1.1.1.35). Catalysed by 3-hydroxyacyl-CoA dehydrogenase: 127708881; enoyl-CoA hydratase / 3-hydroxyacyl-CoA dehydrogenase / 3,2-trans-enoyl-CoA isomerase: 127730470; enoyl-CoA hydratase / long-chain 3-hydroxyacyl-CoA dehydrogenase: 127698759.
Step 24: 3-Oxohexanoyl-CoA <=> Butanoyl-CoA + Acetyl-CoA. Acetyl-CoA + Butanoyl-CoA <=> CoA + 3-Oxohexanoyl-CoA (R01177, EC 2.3.1.16, 2.3.1.9). Catalysed by acetyl-CoA C-acetyltransferase: 127726554; acetyl-CoA acyltransferase 2: 127704410; acetyl-CoA acyltransferase: 127698845; acetyl-CoA acyltransferase 1: 127730481.
Step 25: Butanoyl-CoA <=> Crotonoyl-CoA. Butanoyl-CoA + FAD <=> FADH2 + Crotonoyl-CoA (R01175, EC 1.3.3.6, 1.3.8.1, 1.3.8.7). Catalysed by acyl-CoA oxidase: 127717906, 127719760, 127723126, 127725159, 127725595, 127726048, 127736747; butyryl-CoA dehydrogenase: 127712597; acyl-CoA dehydrogenase: 127727866; short-chain 2-methylacyl-CoA dehydrogenase: 127736153.
Step 26: Crotonoyl-CoA <=> (S)-3-Hydroxybutanoyl-CoA. (S)-3-Hydroxybutanoyl-CoA <=> Crotonoyl-CoA + H2O (R03026, EC 4.2.1.17). Catalysed by enoyl-CoA hydratase: 127708716; enoyl-CoA hydratase / 3-hydroxyacyl-CoA dehydrogenase / 3,2-trans-enoyl-CoA isomerase: 127730470; enoyl-CoA hydratase / long-chain 3-hydroxyacyl-CoA dehydrogenase: 127698759.
Step 27: (S)-3-Hydroxybutanoyl-CoA <=> Acetoacetyl-CoA. (S)-3-Hydroxybutanoyl-CoA + NAD+ <=> Acetoacetyl-CoA + NADH + H+ (R01975, EC 1.1.1.35). Catalysed by 3-hydroxyacyl-CoA dehydrogenase: 127708881; enoyl-CoA hydratase / 3-hydroxyacyl-CoA dehydrogenase / 3,2-trans-enoyl-CoA isomerase: 127730470.
Step 28: Acetoacetyl-CoA <=> Acetyl-CoA. 2 Acetyl-CoA <=> CoA + Acetoacetyl-CoA (R00238, EC 2.3.1.16, 2.3.1.9). Catalysed by acetyl-CoA C-acetyltransferase: 127726554; acetyl-CoA acyltransferase 2: 127704410; acetyl-CoA acyltransferase: 127698845; acetyl-CoA acyltransferase 1: 127730481.

Fatty acid elongation in mitochondria (module M00085, complete in this genome)
Step 1: Acyl-CoA + Acetyl-CoA => 3-Oxoacyl-CoA. Acyl-CoA + Acetyl-CoA <=> CoA + 3-Oxoacyl-CoA (R00391, EC 2.3.1.16). Catalysed by acetyl-CoA acyltransferase 2: 127704410; acetyl-CoA acyltransferase: 127698845.
Step 2: 3-Oxoacyl-CoA => (3S)-3-Hydroxyacyl-CoA. (3S)-3-Hydroxyacyl-CoA + NAD+ <=> 3-Oxoacyl-CoA + NADH + H+ (R01778, EC 1.1.1.211, 1.1.1.35). Catalysed by 3-hydroxyacyl-CoA dehydrogenase: 127708881; enoyl-CoA hydratase / long-chain 3-hydroxyacyl-CoA dehydrogenase: 127698759.
Step 3: (3S)-3-Hydroxyacyl-CoA => trans-2,3-Dehydroacyl-CoA. (3S)-3-Hydroxyacyl-CoA <=> trans-2,3-Dehydroacyl-CoA + H2O (R02685, EC 4.2.1.17). Catalysed by enoyl-CoA hydratase: 127708716; enoyl-CoA hydratase / long-chain 3-hydroxyacyl-CoA dehydrogenase: 127698759.
Step 4: trans-2,3-Dehydroacyl-CoA => Acyl-CoA. Acyl-CoA + NADP+ <=> trans-2,3-Dehydroacyl-CoA + NADPH + H+ (R07162, EC 1.3.1.38). Catalysed by mitochondrial enoyl-[acyl-carrier protein] reductase / trans-2-enoyl-CoA reductase: 127725760.
Step 5: From the substrate of step 1: Butanoyl-CoA + Acetyl-CoA <=> 3-Oxohexanoyl-CoA. Reaction R01177 (127726554, 127704410, 127698845, 127730481), as in step 24 of module M00087.
Step 6: 3-Oxohexanoyl-CoA <=> (S)-Hydroxyhexanoyl-CoA. Reaction R04748 (127708881, 127730470, 127698759), as in step 23 of module M00087.
Step 7: (S)-Hydroxyhexanoyl-CoA <=> trans-Hex-2-enoyl-CoA. Reaction R04749 (127708716, 127730470, 127698759), as in step 22 of module M00087.
Step 8: trans-Hex-2-enoyl-CoA <=> Hexanoyl-CoA. trans-Hex-2-enoyl-CoA + NADPH + H+ <=> Hexanoyl-CoA + NADP+ (R06985, EC 1.3.1.38). Catalysed by mitochondrial enoyl-[acyl-carrier protein] reductase / trans-2-enoyl-CoA reductase: 127725760.
Step 9: Hexanoyl-CoA + Acetyl-CoA <=> 3-Oxooctanoyl-CoA. Reaction R04747 (127704410, 127698845, 127730481), as in step 20 of module M00087.
Step 10: 3-Oxooctanoyl-CoA <=> (S)-3-Hydroxyoctanoyl-CoA. Reaction R04745 (127708881, 127730470, 127698759), as in step 19 of module M00087.
Step 11: (S)-3-Hydroxyoctanoyl-CoA <=> trans-Oct-2-enoyl-CoA. Reaction R04746 (127708716, 127730470, 127698759), as in step 18 of module M00087.
Step 12: trans-Oct-2-enoyl-CoA <=> Octanoyl-CoA. Octanoyl-CoA + NADP+ <=> trans-Oct-2-enoyl-CoA + NADPH + H+ (R03776, EC 1.3.1.38). Catalysed by mitochondrial enoyl-[acyl-carrier protein] reductase / trans-2-enoyl-CoA reductase: 127725760.
Step 13: Octanoyl-CoA + Acetyl-CoA <=> 3-Oxodecanoyl-CoA. Reaction R03778 (127704410, 127698845, 127730481), as in step 16 of module M00087.
Step 14: 3-Oxodecanoyl-CoA <=> (S)-Hydroxydecanoyl-CoA. Reaction R04743 (127708881, 127730470, 127698759), as in step 15 of module M00087.
Step 15: (S)-Hydroxydecanoyl-CoA <=> trans-Dec-2-enoyl-CoA. Reaction R04744 (127708716, 127730470, 127698759), as in step 14 of module M00087.
Step 16: trans-Dec-2-enoyl-CoA <=> Decanoyl-CoA. Decanoyl-CoA + NADP+ <=> trans-Dec-2-enoyl-CoA + NADPH + H+ (R04753, EC 1.3.1.38). Catalysed by mitochondrial enoyl-[acyl-carrier protein] reductase / trans-2-enoyl-CoA reductase: 127725760.
Step 17: Decanoyl-CoA + Acetyl-CoA <=> 3-Oxododecanoyl-CoA. Reaction R04742 (127704410, 127698845, 127730481), as in step 12 of module M00087.
Step 18: 3-Oxododecanoyl-CoA <=> (S)-3-Hydroxydodecanoyl-CoA. Reaction R04741 (127708881, 127730470, 127698759), as in step 11 of module M00087.
Step 19: (S)-3-Hydroxydodecanoyl-CoA <=> 2-trans-Dodecenoyl-CoA. Reaction R04170 (127708716, 127730470, 127698759), as in step 10 of module M00087.
Step 20: 2-trans-Dodecenoyl-CoA <=> Lauroyl-CoA. Lauroyl-CoA + NADP+ <=> 2-trans-Dodecenoyl-CoA + NADPH + H+ (R03856, EC 1.3.1.38). Catalysed by mitochondrial enoyl-[acyl-carrier protein] reductase / trans-2-enoyl-CoA reductase: 127725760.
Step 21: Lauroyl-CoA + Acetyl-CoA <=> 3-Oxotetradecanoyl-CoA. Reaction R03858 (127704410, 127698845, 127730481), as in step 8 of module M00087.
Step 22: 3-Oxotetradecanoyl-CoA <=> (S)-3-Hydroxytetradecanoyl-CoA. Reaction R04739 (127708881, 127730470, 127698759), as in step 7 of module M00087.
Step 23: (S)-3-Hydroxytetradecanoyl-CoA <=> trans-Tetradec-2-enoyl-CoA. Reaction R04740 (127708716, 127730470, 127698759), as in step 6 of module M00087.
Step 24: trans-Tetradec-2-enoyl-CoA <=> Tetradecanoyl-CoA. Tetradecanoyl-CoA + NADP+ <=> trans-Tetradec-2-enoyl-CoA + NADPH + H+ (R03989, EC 1.3.1.38). Catalysed by mitochondrial enoyl-[acyl-carrier protein] reductase / trans-2-enoyl-CoA reductase: 127725760.
Step 25: Tetradecanoyl-CoA + Acetyl-CoA <=> 3-Oxopalmitoyl-CoA. Reaction R03991 (127704410, 127698845, 127730481), as in step 4 of module M00087.
Step 26: 3-Oxopalmitoyl-CoA <=> (S)-3-Hydroxyhexadecanoyl-CoA. Reaction R04737 (127708881, 127730470, 127698759), as in step 3 of module M00087.
Step 27: (S)-3-Hydroxyhexadecanoyl-CoA <=> trans-Hexadec-2-enoyl-CoA. Reaction R04738 (127708716, 127730470, 127698759), as in step 2 of module M00087.
Step 28: trans-Hexadec-2-enoyl-CoA <=> Palmitoyl-CoA. Palmitoyl-CoA + NADP+ <=> trans-Hexadec-2-enoyl-CoA + NADPH + H+ (R01278, EC 1.3.1.38). Catalysed by mitochondrial enoyl-[acyl-carrier protein] reductase / trans-2-enoyl-CoA reductase: 127725760.

Pentose phosphate pathway (Pentose phosphate cycle) (module M00004, complete in this genome)
Step 1: beta-D-Glucose 6-phosphate <=> D-Glucono-1,5-lactone 6-phosphate. beta-D-Glucose 6-phosphate + NADP+ <=> D-Glucono-1,5-lactone 6-phosphate + NADPH + H+ (R02736, EC 1.1.1.363, 1.1.1.49). Catalysed by glucose-6-phosphate 1-dehydrogenase: 127723551. Alternatively: beta-D-Glucose 6-phosphate + NAD+ <=> D-Glucono-1,5-lactone 6-phosphate + NADH + H+ (R10907, EC 1.1.1.363). Catalysed by glucose-6-phosphate 1-dehydrogenase: 127723551.
Step 2: D-Glucono-1,5-lactone 6-phosphate <=> 6-Phospho-D-gluconate. D-Glucono-1,5-lactone 6-phosphate + H2O <=> 6-Phospho-D-gluconate (R02035, EC 3.1.1.31). Catalysed by 6-phosphogluconolactonase: 127729985.
Step 3: 6-Phospho-D-gluconate <=> D-Ribulose 5-phosphate. 6-Phospho-D-gluconate + NADP+ <=> D-Ribulose 5-phosphate + CO2 + NADPH + H+ (R01528, EC 1.1.1.44). Catalysed by 6-phosphogluconate dehydrogenase: 127719806. Alternatively: 6-Phospho-D-gluconate + NAD+ <=> D-Ribulose 5-phosphate + CO2 + NADH + H+ (R10221, EC 1.1.1.343). Catalysed by 6-phosphogluconate dehydrogenase: 127719806.
Step 4: D-Ribulose 5-phosphate <=> D-Xylulose 5-phosphate (R01529, EC 5.1.3.1). Catalysed by ribulose-phosphate 3-epimerase: 127708294.
Step 5: From the product of step 3: D-Ribulose 5-phosphate <=> D-Ribose 5-phosphate. D-Ribose 5-phosphate <=> D-Ribulose 5-phosphate (R01056, EC 5.3.1.6). Catalysed by ribose 5-phosphate isomerase A: 127701515.
Step 6: D-Ribose 5-phosphate + D-Xylulose 5-phosphate <=> Sedoheptulose 7-phosphate + D-Glyceraldehyde 3-phosphate. Sedoheptulose 7-phosphate + D-Glyceraldehyde 3-phosphate <=> D-Ribose 5-phosphate + D-Xylulose 5-phosphate (R01641, EC 2.2.1.1). Catalysed by transketolase: 127710436.
Step 7: Sedoheptulose 7-phosphate + D-Glyceraldehyde 3-phosphate <=> D-Erythrose 4-phosphate + D-Fructose 6-phosphate (R08575, EC 2.2.1.2). Catalysed by transaldolase: 127724070.
Step 8: D-Erythrose 4-phosphate + D-Xylulose 5-phosphate <=> D-Fructose 6-phosphate + D-Glyceraldehyde 3-phosphate. D-Fructose 6-phosphate + D-Glyceraldehyde 3-phosphate <=> D-Erythrose 4-phosphate + D-Xylulose 5-phosphate (R01067, EC 2.2.1.1). Catalysed by transketolase: 127710436.
Step 9: D-Fructose 6-phosphate <=> alpha-D-Glucose 6-phosphate. alpha-D-Glucose 6-phosphate <=> D-Fructose 6-phosphate (R13199, EC 5.3.1.9). Catalysed by glucose-6-phosphate isomerase: 127701834.
Step 10: alpha-D-Glucose 6-phosphate <=> beta-D-Glucose 6-phosphate (R02739, EC 5.1.3.15, 5.3.1.9). Catalysed by glucose-6-phosphate 1-epimerase: 127734093; glucose-6-phosphate isomerase: 127701834.

De novo purine biosynthesis, PRPP + glutamine => IMP (module M00048, complete in this genome)
Step 1: 5-Phospho-alpha-D-ribose 1-diphosphate + L-Glutamine <=> 5-Phosphoribosylamine. 5-Phosphoribosylamine + Diphosphate + L-Glutamate <=> L-Glutamine + 5-Phospho-alpha-D-ribose 1-diphosphate + H2O (R01072, EC 2.4.2.14). Catalysed by amidophosphoribosyltransferase: 127716246.
Step 2: 5-Phosphoribosylamine <=> 5'-Phosphoribosylglycinamide. ATP + 5-Phosphoribosylamine + Glycine <=> ADP + Orthophosphate + 5'-Phosphoribosylglycinamide (R04144, EC 6.3.4.13). Catalysed by phosphoribosylamine--glycine ligase / phosphoribosylglycinamide formyltransferase / phosphoribosylformylglycinamidine cyclo-ligase: 127706307.
Step 3: 5'-Phosphoribosylglycinamide <=> 5'-Phosphoribosyl-N-formylglycinamide. 10-Formyltetrahydrofolate + 5'-Phosphoribosylglycinamide <=> Tetrahydrofolate + 5'-Phosphoribosyl-N-formylglycinamide (R04325, EC 2.1.2.2). Catalysed by phosphoribosylamine--glycine ligase / phosphoribosylglycinamide formyltransferase / phosphoribosylformylglycinamidine cyclo-ligase: 127706307.
Step 4: 5'-Phosphoribosyl-N-formylglycinamide <=> 2-(Formamido)-N1-(5'-phosphoribosyl)acetamidine. ATP + 5'-Phosphoribosyl-N-formylglycinamide + L-Glutamine + H2O <=> ADP + Orthophosphate + 2-(Formamido)-N1-(5'-phosphoribosyl)acetamidine + L-Glutamate (R04463, EC 6.3.5.3). Catalysed by phosphoribosylformylglycinamidine synthase: 127726469.
Step 5: 2-(Formamido)-N1-(5'-phosphoribosyl)acetamidine <=> Aminoimidazole ribotide. ATP + 2-(Formamido)-N1-(5'-phosphoribosyl)acetamidine <=> ADP + Orthophosphate + Aminoimidazole ribotide (R04208, EC 6.3.3.1). Catalysed by phosphoribosylamine--glycine ligase / phosphoribosylglycinamide formyltransferase / phosphoribosylformylglycinamidine cyclo-ligase: 127706307.
Step 6: Aminoimidazole ribotide <=> 5-Carboxyamino-1-(5-phospho-D-ribosyl)imidazole. Reaction R07404. No gene is listed for this step.
Step 7: 5-Carboxyamino-1-(5-phospho-D-ribosyl)imidazole <=> 1-(5-Phospho-D-ribosyl)-5-amino-4-imidazolecarboxylate. Reaction R07405. No gene is listed for this step.
Alternative to steps 6-7: Aminoimidazole ribotide <=> 1-(5-Phospho-D-ribosyl)-5-amino-4-imidazolecarboxylate. 1-(5-Phospho-D-ribosyl)-5-amino-4-imidazolecarboxylate <=> Aminoimidazole ribotide + CO2 (R04209, EC 4.1.1.21). Catalysed by phosphoribosylaminoimidazole carboxylase / phosphoribosylaminoimidazole-succinocarboxamide synthase: 127714300.
Step 8: 1-(5-Phospho-D-ribosyl)-5-amino-4-imidazolecarboxylate <=> 1-(5'-Phosphoribosyl)-5-amino-4-(N-succinocarboxamide)-imidazole. ATP + 1-(5-Phospho-D-ribosyl)-5-amino-4-imidazolecarboxylate + L-Aspartate <=> ADP + Orthophosphate + 1-(5'-Phosphoribosyl)-5-amino-4-(N-succinocarboxamide)-imidazole (R04591, EC 6.3.2.6). Catalysed by phosphoribosylaminoimidazole carboxylase / phosphoribosylaminoimidazole-succinocarboxamide synthase: 127714300.
Step 9: 1-(5'-Phosphoribosyl)-5-amino-4-(N-succinocarboxamide)-imidazole <=> 1-(5'-Phosphoribosyl)-5-amino-4-imidazolecarboxamide. 1-(5'-Phosphoribosyl)-5-amino-4-(N-succinocarboxamide)-imidazole <=> Fumarate + 1-(5'-Phosphoribosyl)-5-amino-4-imidazolecarboxamide (R04559, EC 4.3.2.2). Catalysed by adenylosuccinate lyase: 127728390.
